One subsystem of Brevundimonas-naejangsanensis (paromita98/RECONSTRUCTION-OF-GENOME-SCALE-METABOLIC-MODEL), a genome-scale metabolic model of Brevundimonas naejangsanensis: 52 reactions and 11 genes.

reaction | equation | compartment | EC | gene rule | PMID
Dodecanoyl-[acyl-carrier protein]:malonyl-CoA C-acyltransferase(decarboxylating, oxoacyl- and enoyl-reducing) | H+ + NADH + (2E)-Dodecenoyl-[acp] → NAD + Dodecanoyl-ACP | cytosol | 2.3.1.86 | NZ_CP032707_1_1225646_1224900 or NZ_CP032707_1_187914_189416 or NZ_CP032707_1_2546047_2547633 | -
dodecanoyl-[acyl-carrier-protein]:malonyl-[acyl-carrier-protein] C-acyltransferase (decarboxylating) | H+ + Dodecanoyl-ACP + Malonyl-acyl-carrierprotein- → CO2 + 3-oxotetradecanoyl-acp + ACP | cytosol | 2.3.1.179, 2.3.1.41 | NZ_CP032707_1_187914_189416 or NZ_CP032707_1_2507340_2506090 or NZ_CP032707_1_2546047_2547633 or NZ_CP032707_1_2792809_2791844 or NZ_CP032707_1_32510_31239 or NZ_CP032707_1_981574_982797 | -
(3R)-3-Hydroxytetradecanoyl-[acyl-carrier-protein]:NADP+ oxidoreductase | NADP + HMA ⇌ H+ + NADPH + 3-oxotetradecanoyl-acp | cytosol | 2.3.1.86 | NZ_CP032707_1_187914_189416 or NZ_CP032707_1_2546047_2547633 or NZ_CP032707_1_33795_33058 | -
Dodecanoyl-[acyl-carrier-protein] hydrolase | H2O + Dodecanoyl-ACP → H+ + ACP + ddca | cytosol | 3.1.2.21 | NZ_CP032707_1_1718529_1720898 or NZ_CP032707_1_2501430_2499004 | -
(3R)-3-Hydroxybutanoyl-[acyl-carrier-protein] hydro-lyase | (R)-3-Hydroxybutanoyl-[acyl-carrier protein] → H2O + But-2-enoyl-[acyl-carrier protein] | cytosol | 4.2.1.59, 4.2.1.58, 4.2.1.60, 4.2.1.61 | NZ_CP032707_1_980989_981471 | -
Butyryl-[acyl-carrier protein]:malonyl-CoA C-acyltransferase(decarboxylating, oxoacyl- and enoyl-reducing) | H+ + NADH + But-2-enoyl-[acyl-carrier protein] → NAD + Butyryl-ACP | cytosol | 2.3.1.86 | NZ_CP032707_1_1225646_1224900 or NZ_CP032707_1_187914_189416 or NZ_CP032707_1_2546047_2547633 | -
butyryl-[acyl-carrier protein]:malonyl-[acyl-carrier-protein] C-acyltransferase (decarboxylating) | H+ + Butyryl-ACP + Malonyl-acyl-carrierprotein- → CO2 + 3-Oxohexanoyl-[acp] + ACP | cytosol | 2.3.1.179, 2.3.1.41 | NZ_CP032707_1_187914_189416 or NZ_CP032707_1_2507340_2506090 or NZ_CP032707_1_2546047_2547633 or NZ_CP032707_1_2792809_2791844 or NZ_CP032707_1_32510_31239 or NZ_CP032707_1_981574_982797 | -
(3R)-3-Hydroxyhexanoyl-[acyl-carrier-protein]:NADP+ oxidoreductase | NADP + D-3-Hydroxyhexanoyl-[acp] ⇌ H+ + NADPH + 3-Oxohexanoyl-[acp] | cytosol | 2.3.1.86 | NZ_CP032707_1_187914_189416 or NZ_CP032707_1_2546047_2547633 or NZ_CP032707_1_33795_33058 | -
3-hydroxyacyl-[acyl-carrier-protein] dehydratase (n-C4:0) | (R)-3-Hydroxyacyl-[acyl-carrier protein] ⇌ H2O + But-2-enoyl-[acyl-carrier protein] | cytosol | 4.2.1.59, 4.2.1.58, 4.2.1.60, 4.2.1.61 | NZ_CP032707_1_980989_981471 | -
(3R)-3-Hydroxybutanoyl-[acyl-carrier-protein] hydro-lyase | D-3-Hydroxyhexanoyl-[acp] ⇌ H2O + (2E)-Hexenoyl-[acp] | cytosol | 2.3.1.86 | NZ_CP032707_1_187914_189416 or NZ_CP032707_1_2546047_2547633 or NZ_CP032707_1_980989_981471 | -
Hexanoyl-[acyl-carrier protein]:malonyl-CoA C-acyltransferase(decarboxylating, oxoacyl- and enoyl-reducing) | H+ + NADH + (2E)-Hexenoyl-[acp] → NAD + Hexanoyl-ACP | cytosol | 2.3.1.86 | NZ_CP032707_1_1225646_1224900 or NZ_CP032707_1_187914_189416 or NZ_CP032707_1_2546047_2547633 | -
hexanoyl-[acyl-carrier protein]:malonyl-[acyl-carrier-protein] C-acyltransferase (decarboxylating) | H+ + Hexanoyl-ACP + Malonyl-acyl-carrierprotein- → CO2 + 3-oxooctanoyl-acp + ACP | cytosol | 2.3.1.179, 2.3.1.41 | NZ_CP032707_1_187914_189416 or NZ_CP032707_1_2507340_2506090 or NZ_CP032707_1_2546047_2547633 or NZ_CP032707_1_2792809_2791844 or NZ_CP032707_1_32510_31239 or NZ_CP032707_1_981574_982797 | -
(3R)-3-Hydroxyoctanoyl-[acyl-carrier-protein]:NADP+ oxidoreductase | NADP + (R)-3-Hydroxyoctanoyl-[acyl-carrier protein] ⇌ H+ + NADPH + 3-oxooctanoyl-acp | cytosol | 2.3.1.86 | NZ_CP032707_1_187914_189416 or NZ_CP032707_1_2546047_2547633 or NZ_CP032707_1_33795_33058 | -
(3R)-3-Hydroxypalmitoyl-[acyl-carrier-protein] hydro-lyase | R-3-hydroxypalmitoyl-acyl-carrierprotein- ⇌ H2O + (2E)-Hexadecenoyl-[acp] | cytosol | 2.3.1.86 | NZ_CP032707_1_187914_189416 or NZ_CP032707_1_2546047_2547633 or NZ_CP032707_1_980989_981471 | -
Hexadecanoyl-[acyl-carrier protein]:malonyl-CoA C-acyltransferase(decarboxylating, oxoacyl- and enoyl-reducing) | H+ + NADH + (2E)-Hexadecenoyl-[acp] → NAD + hexadecanoyl-acp | cytosol | 2.3.1.86 | NZ_CP032707_1_1225646_1224900 or NZ_CP032707_1_187914_189416 or NZ_CP032707_1_2546047_2547633 | -
trans hexadecenoyl-[acp] reductase | H+ + NADH + (2E)-Hexadecenoyl-[acp] → NAD + Palmitoyl-ACP | cytosol | 1.3.1.9 | NZ_CP032707_1_1225646_1224900 | -
(3R)-3-Hydroxybutanoyl-[acyl-carrier-protein] hydro-lyase | (R)-3-Hydroxyoctanoyl-[acyl-carrier protein] → H2O + (2E)-Octenoyl-[acp] | cytosol | 2.3.1.86 | NZ_CP032707_1_187914_189416 or NZ_CP032707_1_2546047_2547633 or NZ_CP032707_1_980989_981471 | -
Octanoyl-[acyl-carrier protein]:malonyl-CoA C-acyltransferase(decarboxylating, oxoacyl- and enoyl-reducing) | H+ + NADH + (2E)-Octenoyl-[acp] → NAD + Octanoyl-ACP | cytosol | 2.3.1.86 | NZ_CP032707_1_1225646_1224900 or NZ_CP032707_1_187914_189416 or NZ_CP032707_1_2546047_2547633 | -
Octanoyl-[acyl-carrier protein]:malonyl-[acyl-carrier-protein] C-acyltransferase (decarboxylating) | H+ + Octanoyl-ACP + Malonyl-acyl-carrierprotein- → CO2 + 3-oxodecanoyl-acp + ACP | cytosol | 2.3.1.179, 2.3.1.41 | NZ_CP032707_1_187914_189416 or NZ_CP032707_1_2507340_2506090 or NZ_CP032707_1_2546047_2547633 or NZ_CP032707_1_2792809_2791844 or NZ_CP032707_1_32510_31239 or NZ_CP032707_1_981574_982797 | -
(3R)-3-Hydroxydecanoyl-[acyl-carrier-protein]:NADP+ oxidoreductase | H+ + NADPH + 3-oxodecanoyl-acp → NADP + (R)-3-Hydroxydecanoyl-[acyl-carrier protein] | cytosol | 2.3.1.86 | NZ_CP032707_1_187914_189416 or NZ_CP032707_1_2546047_2547633 or NZ_CP032707_1_33795_33058 | -
(3R)-3-Hydroxybutanoyl-[acyl-carrier-protein] hydro-lyase | (R)-3-Hydroxydecanoyl-[acyl-carrier protein] ⇌ H2O + (2E)-Decenoyl-[acp] | cytosol | 2.3.1.86 | NZ_CP032707_1_187914_189416 or NZ_CP032707_1_2546047_2547633 or NZ_CP032707_1_980989_981471 | -
Decanoyl-[acyl-carrier protein]:malonyl-CoA C-acyltransferase(decarboxylating, oxoacyl- and enoyl-reducing) | H+ + NADH + (2E)-Decenoyl-[acp] → NAD + Decanoyl-ACP | cytosol | 2.3.1.86 | NZ_CP032707_1_1225646_1224900 or NZ_CP032707_1_187914_189416 or NZ_CP032707_1_2546047_2547633 | -
Decanoyl-[acyl-carrier protein]:malonyl-[acyl-carrier-protein] C-acyltransferase (decarboxylating) | H+ + Decanoyl-ACP + Malonyl-acyl-carrierprotein- → CO2 + 3-oxododecanoyl-acp + ACP | cytosol | 2.3.1.179, 2.3.1.41 | NZ_CP032707_1_187914_189416 or NZ_CP032707_1_2507340_2506090 or NZ_CP032707_1_2546047_2547633 or NZ_CP032707_1_2792809_2791844 or NZ_CP032707_1_32510_31239 or NZ_CP032707_1_981574_982797 | -
(3R)-3-Hydroxydodecanoyl-[acyl-carrier-protein]:NADP+ oxidoreductase | NADP + D-3-Hydroxydodecanoyl-[acp] ⇌ H+ + NADPH + 3-oxododecanoyl-acp | cytosol | 2.3.1.86 | NZ_CP032707_1_187914_189416 or NZ_CP032707_1_2546047_2547633 or NZ_CP032707_1_33795_33058 | -
fatty-acyl-ACP hydrolase | H2O + Decanoyl-ACP → H+ + ACP + Decanoate | cytosol | 3.1.2.14 | - | -
fatty-acyl-ACP hydrolase | H2O + Octanoyl-ACP → H+ + ACP + octanoate | cytosol | 3.1.2.14 | - | -
(3R)-3-Hydroxypalmitoyl-[acyl-carrier-protein] hydro-lyase | HMA ⇌ H2O + (2E)-Tetradecenoyl-[acp] | cytosol | 2.3.1.86 | NZ_CP032707_1_187914_189416 or NZ_CP032707_1_2546047_2547633 or NZ_CP032707_1_980989_981471 | -
Tetradecanoyl-[acyl-carrier protein]:malonyl-CoA C-acyltransferase(decarboxylating, oxoacyl- and enoyl-reducing) | H+ + NADH + (2E)-Tetradecenoyl-[acp] → NAD + Myristoyl-ACP | cytosol | 2.3.1.86 | NZ_CP032707_1_1225646_1224900 or NZ_CP032707_1_187914_189416 or NZ_CP032707_1_2546047_2547633 | -
Tetradecanoyl-[acyl-carrier protein]:malonyl-[acyl-carrier-protein] C-acyltransferase (decarboxylating) | H+ + Myristoyl-ACP + Malonyl-acyl-carrierprotein- → CO2 + 3-oxohexadecanoyl-acp + ACP | cytosol | 2.3.1.179, 2.3.1.41 | NZ_CP032707_1_187914_189416 or NZ_CP032707_1_2507340_2506090 or NZ_CP032707_1_2546047_2547633 or NZ_CP032707_1_2792809_2791844 or NZ_CP032707_1_32510_31239 or NZ_CP032707_1_981574_982797 | -
(3R)-3-Hydroxypalmitoyl-[acyl-carrier-protein]:NADP+ oxidoreductase | NADP + R-3-hydroxypalmitoyl-acyl-carrierprotein- ⇌ H+ + NADPH + 3-oxohexadecanoyl-acp | cytosol | 2.3.1.86 | NZ_CP032707_1_187914_189416 or NZ_CP032707_1_2546047_2547633 or NZ_CP032707_1_33795_33058 | -
fatty-acyl-ACP hydrolase | H2O + Myristoyl-ACP → H+ + ACP + Myristic acid | cytosol | 3.1.2.14 | - | -
(3R)-3-Hydroxybutanoyl-[acyl-carrier protein]:NADP+ oxidoreductase | NADP + (R)-3-Hydroxybutanoyl-[acyl-carrier protein] ⇌ H+ + NADPH + Acetoacetyl-ACP | cytosol | 2.3.1.86 | NZ_CP032707_1_187914_189416 or NZ_CP032707_1_2546047_2547633 or NZ_CP032707_1_33795_33058 | -
Acyl-[acyl-carrier-protein]:malonyl-[acyl-carrier-protein] C-acyltransferase (decarboxylating) | H+ + Malonyl-acyl-carrierprotein- + Acetyl-ACP → CO2 + Acetoacetyl-ACP + ACP | cytosol | 2.3.1.179, 2.3.1.41 | NZ_CP032707_1_187914_189416 or NZ_CP032707_1_2507340_2506090 or NZ_CP032707_1_2546047_2547633 or NZ_CP032707_1_2792809_2791844 or NZ_CP032707_1_32510_31239 or NZ_CP032707_1_981574_982797 | -
acyl-[acyl-carrier-protein]:NAD+ oxidoreductase | H+ + NADH + trans-2,3-Dehydroacyl-[acyl-carrier protein] → NAD + Acyl-[acyl-carrier protein] | cytosol | 1.3.1.9 | NZ_CP032707_1_1225646_1224900 | -
(3R)-3-Hydroxypalmitoyl-[acyl-carrier protein] hydro-lyase | R-3-hydroxypalmitoyl-acyl-carrierprotein- ⇌ H2O + 2-Hexadecenoyl-[acyl-carrier protein] | cytosol | 4.2.1.59, 4.2.1.58, 4.2.1.60, 4.2.1.61 | NZ_CP032707_1_980989_981471 | -
rxn07579 | H+ + NADH + (2E)-Octadecenoyl-[acp] → NAD + Stearoyl-[acyl-carrier protein] | cytosol | 1.3.1.9 | NZ_CP032707_1_1225646_1224900 | -
RXN-9548 | H2O + Stearoyl-[acyl-carrier protein] → H+ + ACP + ocdca | cytosol | 3.1.2.14 | - | -
3-oxoacyl-[acyl-carrier-protein] reductase (n-C12:1) | H+ + NADPH + 3-oxo-cis-dodec-5-enoyl-[acyl-carrier protein] ⇌ NADP + (R)-3-hydroxy-cis-dodec-5-enoyl-[acyl-carrier protein] | cytosol | 1.1.1.100 | NZ_CP032707_1_33795_33058 | -
3-hydroxyacyl-[acyl-carrier-protein] dehydratase (n-C12:1) | (R)-3-hydroxy-cis-dodec-5-enoyl-[acyl-carrier protein] → H2O + trans-3-cis-5-dodecenoyl-[acyl-carrier protein] | cytosol | 4.2.1.59, 4.2.1.58, 4.2.1.60, 4.2.1.61 | NZ_CP032707_1_980989_981471 | -
enoyl-[acyl-carrier-protein] reductase (NADH) (n-C12:1) | H+ + NADH + trans-3-cis-5-dodecenoyl-[acyl-carrier protein] ⇌ NAD + cis-dodec-5-enoyl-[acyl-carrier protein] | cytosol | 1.3.1.9 | NZ_CP032707_1_1225646_1224900 | -
3-oxoacyl-[acyl-carrier-protein] reductase (n-C14:1) | H+ + NADPH + 3-oxo-cis-myristol-7-eoyl-[acyl-carrier protein] ⇌ NADP + (R)-3-hydroxy-cis-myristol-7-eoyl-[acyl-carrier protein] | cytosol | 1.1.1.100 | NZ_CP032707_1_33795_33058 | -
3-hydroxyacyl-[acyl-carrier-protein] dehydratase (n-C14:1) | (R)-3-hydroxy-cis-myristol-7-eoyl-[acyl-carrier protein] → H2O + trans-3-cis-7-myristoleoyl-[acyl-carrier protein] | cytosol | 4.2.1.59, 4.2.1.58, 4.2.1.60, 4.2.1.61 | NZ_CP032707_1_980989_981471 | -
enoyl-[acyl-carrier-protein] reductase (NADH) (n-C14:1) | H+ + NADH + trans-3-cis-7-myristoleoyl-[acyl-carrier protein] ⇌ NAD + Tetradecenoyl-ACP | cytosol | 1.3.1.9 | NZ_CP032707_1_1225646_1224900 | -
3-oxoacyl-[acyl-carrier-protein] reductase (n-C16:1) | H+ + NADPH + 3-oxo-cis-palm-9-eoyl-[acyl-carrier protein] ⇌ NADP + (R)-3-hydroxy-cis-palm-9-eoyl-[acyl-carrier protein] | cytosol | 1.1.1.100 | NZ_CP032707_1_33795_33058 | -
3-hydroxyacyl-[acyl-carrier-protein] dehydratase (n-C16:1) | (R)-3-hydroxy-cis-palm-9-eoyl-[acyl-carrier protein] → H2O + trans-3-cis-9-palmitoleoyl-[acyl-carrier protein] | cytosol | 4.2.1.59, 4.2.1.58, 4.2.1.60, 4.2.1.61 | NZ_CP032707_1_980989_981471 | -
enoyl-[acyl-carrier-protein] reductase (NADH) (n-C16:1) | H+ + NADH + trans-3-cis-9-palmitoleoyl-[acyl-carrier protein] ⇌ NAD + Hexadecenoyl-ACP | cytosol | 1.3.1.9 | NZ_CP032707_1_1225646_1224900 | -
3-oxoacyl-[acyl-carrier-protein] reductase (n-C18:0) | H+ + NADPH + 3-Oxooctadecanoyl-[acyl-carrier protein] ⇌ NADP + R-3-Hydroxyoctadecanoyl-acyl-carrierprotein- | cytosol | 1.1.1.100 | NZ_CP032707_1_33795_33058 | -
3-hydroxyacyl-[acyl-carrier-protein] dehydratase (n-C18:0) | R-3-Hydroxyoctadecanoyl-acyl-carrierprotein- → H2O + trans-octadec-2-enoyl-[acyl-carrier protein] | cytosol | 4.2.1.59, 4.2.1.58, 4.2.1.60, 4.2.1.61 | NZ_CP032707_1_980989_981471 | -
3-oxoacyl-[acyl-carrier-protein] reductase (n-C18:1) | H+ + NADPH + 3-oxo-cis-vacc-11-enoyl-[acyl-carrier protein] ⇌ NADP + (R)-3-hydroxy-cis-vacc-11-enoyl-[acyl-carrier protein] | cytosol | 1.1.1.100 | NZ_CP032707_1_33795_33058 | -
3-hydroxyacyl-[acyl-carrier-protein] dehydratase (n-C18:1) | (R)-3-hydroxy-cis-vacc-11-enoyl-[acyl-carrier protein] → H2O + trans-3-cis-11-vacceoyl-[acyl-carrier protein] | cytosol | 4.2.1.59, 4.2.1.58, 4.2.1.60, 4.2.1.61 | NZ_CP032707_1_980989_981471 | -
enoyl-[acyl-carrier-protein] reductase (NADH) (n-C18:1) | H+ + NADH + trans-3-cis-11-vacceoyl-[acyl-carrier protein] ⇌ NAD + Octadecenoyl-ACP | cytosol | 1.3.1.9 | NZ_CP032707_1_1225646_1224900 | -
fatty-acyl-ACP hydrolase | H2O + Octadecanoyl-ACP → H+ + ACP + ocdca | cytosol | 3.1.2.14 | - | -

Subsystem: cis-vaccenate biosynthesis